Microbial metabolism in diverse environments - Methanosarcina mazei S-6 (part 1 of 2)
KEGG pathway mmj01120
Organism: Methanosarcina mazei S-6 (Prokaryotes > Archaea > Methanobacteriota > Methanosarcina)
Genes are placed on KEGG's reference pathway by orthology. The organism may not use every step.
Class: Pathway map

2-Oxocarboxylic acid chain extension, 2-oxoglutarate => 2-oxoadipate => 2-oxopimelate => 2-oxosuberate (module M00608, complete in this genome)
1. 2-Oxoglutarate + Acetyl-CoA <=> (R)-2-Hydroxybutane-1,2,4-tricarboxylate. Acetyl-CoA + H2O + 2-Oxoglutarate <=> (R)-2-Hydroxybutane-1,2,4-tricarboxylate + CoA (R00271, EC 2.3.3.14). Catalysed by methanogen homocitrate synthase: MSMAS_1942.
2. (R)-2-Hydroxybutane-1,2,4-tricarboxylate <=> (Z)-But-1-ene-1,2,4-tricarboxylate. (R)-2-Hydroxybutane-1,2,4-tricarboxylate <=> (Z)-But-1-ene-1,2,4-tricarboxylate + H2O (R03444, EC 4.2.1.114). Catalysed by methanogen homoaconitase large subunit: MSMAS_0894; methanogen homoaconitase small subunit: MSMAS_0664.
3. (Z)-But-1-ene-1,2,4-tricarboxylate <=> Homoisocitrate. Homoisocitrate <=> (Z)-But-1-ene-1,2,4-tricarboxylate + H2O (R04371, EC 4.2.1.114). Catalysed by methanogen homoaconitase large subunit: MSMAS_0894; methanogen homoaconitase small subunit: MSMAS_0664.
  Alternative to steps 2-3: (R)-2-Hydroxybutane-1,2,4-tricarboxylate <=> Homoisocitrate (R09720, EC 4.2.1.114). Catalysed by methanogen homoaconitase large subunit: MSMAS_0894; methanogen homoaconitase small subunit: MSMAS_0664.
4. Homoisocitrate <=> 2-Oxoadipate. Homoisocitrate + NAD+ <=> 2-Oxoadipate + CO2 + NADH + H+ (R01934, EC 1.1.1.87). Catalysed by methanogen homoisocitrate dehydrogenase: MSMAS_0667.
5. 2-Oxoadipate + Acetyl-CoA <=> (R)-(Homo)2-citrate. 2-Oxoadipate + Acetyl-CoA + H2O <=> (R)-(Homo)2-citrate + CoA (R08331, EC 2.3.3.-). Catalysed by methanogen homocitrate synthase: MSMAS_1942.
6. (R)-(Homo)2-citrate <=> cis-(Homo)2-aconitate. (R)-(Homo)2-citrate <=> cis-(Homo)2-aconitate + H2O (R10392, EC 4.2.1.114). Catalysed by methanogen homoaconitase large subunit: MSMAS_0894; methanogen homoaconitase small subunit: MSMAS_0664.
7. cis-(Homo)2-aconitate <=> (-)-threo-Iso(homo)2-citrate. cis-(Homo)2-aconitate + H2O <=> (-)-threo-Iso(homo)2-citrate (R10393, EC 4.2.1.114). Catalysed by methanogen homoaconitase large subunit: MSMAS_0894; methanogen homoaconitase small subunit: MSMAS_0664.
  Alternative to steps 6-7: (R)-(Homo)2-citrate <=> (-)-threo-Iso(homo)2-citrate (R10391, EC 4.2.1.114). Catalysed by methanogen homoaconitase large subunit: MSMAS_0894; methanogen homoaconitase small subunit: MSMAS_0664.
8. (-)-threo-Iso(homo)2-citrate <=> 2-Oxopimelate. (-)-threo-Iso(homo)2-citrate + NAD+ <=> 2-Oxopimelate + CO2 + NADH + H+ (R08214, EC 1.1.1.-). Catalysed by methanogen homoisocitrate dehydrogenase: MSMAS_0667.
9. 2-Oxopimelate + Acetyl-CoA <=> (R)-(Homo)3-citrate. 2-Oxopimelate + Acetyl-CoA + H2O <=> (R)-(Homo)3-citrate + CoA (R08332, EC 2.3.3.-). Catalysed by methanogen homocitrate synthase: MSMAS_1942.
10. (R)-(Homo)3-citrate <=> cis-(Homo)3-aconitate. (R)-(Homo)3-citrate <=> cis-(Homo)3-aconitate + H2O (R10395, EC 4.2.1.114). Catalysed by methanogen homoaconitase large subunit: MSMAS_0894; methanogen homoaconitase small subunit: MSMAS_0664.
11. cis-(Homo)3-aconitate <=> (-)-threo-Iso(homo)3-citrate. cis-(Homo)3-aconitate + H2O <=> (-)-threo-Iso(homo)3-citrate (R10396, EC 4.2.1.114). Catalysed by methanogen homoaconitase large subunit: MSMAS_0894; methanogen homoaconitase small subunit: MSMAS_0664.
  Alternative to steps 10-11: (R)-(Homo)3-citrate <=> (-)-threo-Iso(homo)3-citrate (R10394, EC 4.2.1.114). Catalysed by methanogen homoaconitase large subunit: MSMAS_0894; methanogen homoaconitase small subunit: MSMAS_0664.
12. (-)-threo-Iso(homo)3-citrate <=> 2-Oxosuberate. (-)-threo-Iso(homo)3-citrate + NAD+ <=> 2-Oxosuberate + CO2 + NADH + H+ (R08215, EC 1.1.1.-). Catalysed by methanogen homoisocitrate dehydrogenase: MSMAS_0667.

Methanogenesis, CO2 => methane (module M00567, complete in this genome)
1. CO2 <=> Formylmethanofuran. Formylmethanofuran + 2 Oxidized ferredoxin + H2O <=> Methanofuran + 2 Reduced ferredoxin + CO2 + 2 H+ (R03015, EC 1.2.7.12). Catalysed by formylmethanofuran dehydrogenase subunit A: MSMAS_2701, MSMAS_3102; formylmethanofuran dehydrogenase subunit B: MSMAS_1269, MSMAS_2700, MSMAS_3099; formylmethanofuran dehydrogenase subunit C: MSMAS_2702, MSMAS_3101; formylmethanofuran dehydrogenase subunit D: MSMAS_1268, MSMAS_2699, MSMAS_3100; 4Fe-4S ferredoxin: MSMAS_1273, MSMAS_3103; 4Fe-4S ferredoxin: MSMAS_1270, MSMAS_2857; formylmethanofuran dehydrogenase subunit E: MSMAS_3065, MSMAS_3104.
2. Formylmethanofuran <=> 5-Formyl-5,6,7,8-tetrahydromethanopterin. Formylmethanofuran + 5,6,7,8-Tetrahydromethanopterin <=> Methanofuran + 5-Formyl-5,6,7,8-tetrahydromethanopterin (R03390, EC 2.3.1.101). Catalysed by formylmethanofuran--tetrahydromethanopterin N-formyltransferase: MSMAS_3341.
3. 5-Formyl-5,6,7,8-tetrahydromethanopterin <=> 5,10-Methenyltetrahydromethanopterin. 5,10-Methenyltetrahydromethanopterin + H2O <=> 5-Formyl-5,6,7,8-tetrahydromethanopterin + H+ (R03464, EC 3.5.4.27). Catalysed by methenyltetrahydromethanopterin cyclohydrolase: MSMAS_2053.
4. 5,10-Methenyltetrahydromethanopterin <=> 5,10-Methylenetetrahydromethanopterin. 5,10-Methylenetetrahydromethanopterin + Coenzyme F420 + H+ <=> 5,10-Methenyltetrahydromethanopterin + Reduced coenzyme F420 (R04456, EC 1.5.98.1). Catalysed by methylenetetrahydromethanopterin dehydrogenase: MSMAS_0195.
5. 5,10-Methylenetetrahydromethanopterin <=> 5-Methyl-5,6,7,8-tetrahydromethanopterin. 5,10-Methylenetetrahydromethanopterin + Reduced coenzyme F420 <=> 5-Methyl-5,6,7,8-tetrahydromethanopterin + Coenzyme F420 (R04464, EC 1.5.98.2). Catalysed by 5,10-methylenetetrahydromethanopterin reductase: MSMAS_0681.
6. 5-Methyl-5,6,7,8-tetrahydromethanopterin + Coenzyme M => 2-(Methylthio)ethanesulfonate. 5-Methyl-5,6,7,8-tetrahydromethanopterin + Coenzyme M + 2 Sodium cation(side 1) <=> 5,6,7,8-Tetrahydromethanopterin + 2-(Methylthio)ethanesulfonate + 2 Sodium cation(side 2) (R04347, EC 7.2.1.4). Catalysed by tetrahydromethanopterin S-methyltransferase subunit A: MSMAS_1046, MSMAS_2444, MSMAS_3125; tetrahydromethanopterin S-methyltransferase subunit B: MSMAS_3124; tetrahydromethanopterin S-methyltransferase subunit C: MSMAS_3123; tetrahydromethanopterin S-methyltransferase subunit D: MSMAS_3122; tetrahydromethanopterin S-methyltransferase subunit E: MSMAS_3121; tetrahydromethanopterin S-methyltransferase subunit F: MSMAS_3126; tetrahydromethanopterin S-methyltransferase subunit G: MSMAS_3127; tetrahydromethanopterin S-methyltransferase subunit H: MSMAS_1045, MSMAS_3128.
7. 2-(Methylthio)ethanesulfonate + Coenzyme B <=> Methane + Coenzyme M 7-mercaptoheptanoylthreonine-phosphate heterodisulfide. Coenzyme B + 2-(Methylthio)ethanesulfonate <=> Coenzyme M 7-mercaptoheptanoylthreonine-phosphate heterodisulfide + Methane (R04541, EC 2.8.4.1). Catalysed by methyl-coenzyme M reductase alpha subunit: MSMAS_0073; methyl-coenzyme M reductase beta subunit: MSMAS_0069; methyl-coenzyme M reductase gamma subunit: MSMAS_0072.
8. Coenzyme M 7-mercaptoheptanoylthreonine-phosphate heterodisulfide <=> Coenzyme B + Coenzyme M. Coenzyme B + Coenzyme M + 2 Oxidized ferredoxin <=> Coenzyme M 7-mercaptoheptanoylthreonine-phosphate heterodisulfide + 2 Reduced ferredoxin + 2 H+ (R11931, EC 1.8.7.3). Catalysed by heterodisulfide reductase subunit A2: MSMAS_1272; heterodisulfide reductase subunit B2: MSMAS_0319; heterodisulfide reductase subunit C2: MSMAS_0320; heterodisulfide reductase subunit A1: MSMAS_0915; heterodisulfide reductase subunit B1: MSMAS_0913; heterodisulfide reductase subunit C1: MSMAS_0914. Alternatively: Coenzyme M 7-mercaptoheptanoylthreonine-phosphate heterodisulfide + Dihydromethanophenazine <=> Coenzyme B + Coenzyme M + Methanophenazine (R04540, EC 1.8.98.1). Catalysed by heterodisulfide reductase subunit D: MSMAS_2838; heterodisulfide reductase subunit E: MSMAS_2839. Alternatively: Coenzyme B + Coenzyme M + 2 Coenzyme F420 + 2 Reduced ferredoxin + 2 H+ <=> Coenzyme M 7-mercaptoheptanoylthreonine-phosphate heterodisulfide + 2 Reduced coenzyme F420 + 2 Oxidized ferredoxin (R11928, EC 1.8.98.4). Catalysed by heterodisulfide reductase subunit A2: MSMAS_1272; heterodisulfide reductase subunit B2: MSMAS_0319; heterodisulfide reductase subunit C2: MSMAS_0320. Alternatively: Coenzyme B + Coenzyme M + 2 Reduced ferredoxin + 2 H+ <=> Coenzyme M 7-mercaptoheptanoylthreonine-phosphate heterodisulfide + 2 Oxidized ferredoxin + 2 Hydrogen (R11943, EC 1.8.98.5). Catalysed by heterodisulfide reductase subunit A2: MSMAS_1272; heterodisulfide reductase subunit B2: MSMAS_0319; heterodisulfide reductase subunit C2: MSMAS_0320. Alternatively: Coenzyme B + Coenzyme M + 2 Reduced ferredoxin + 2 CO2 + 2 H+ <=> Coenzyme M 7-mercaptoheptanoylthreonine-phosphate heterodisulfide + 2 Oxidized ferredoxin + 2 Formate (R11944, EC 1.8.98.6). Catalysed by heterodisulfide reductase subunit A2: MSMAS_1272; heterodisulfide reductase subunit B2: MSMAS_0319; heterodisulfide reductase subunit C2: MSMAS_0320.

Methanogenesis, acetate => methane (module M00357, complete in this genome)
1. Acetate <=> Acetyl phosphate. ATP + Acetate <=> ADP + Acetyl phosphate (R00315, EC 2.7.2.1). Catalysed by acetate kinase: MSMAS_0811.
2. Acetyl phosphate <=> Acetyl-CoA. Acetyl-CoA + Orthophosphate <=> CoA + Acetyl phosphate (R00230, EC 2.3.1.8). Catalysed by phosphate acetyltransferase: MSMAS_0810.
  Alternative to steps 1-2: Acetate <=> Acetyl-CoA. ATP + Acetate + CoA <=> AMP + Diphosphate + Acetyl-CoA (R00235, EC 6.2.1.1). Catalysed by acetyl-CoA synthetase: MSMAS_1509.
3. Acetyl-CoA <=> 5-Methyl-5,6,7,8-tetrahydromethanopterin. Acetyl-CoA + 5,6,7,8-Tetrahydromethanopterin <=> CoA + 5-Methyl-5,6,7,8-tetrahydromethanopterin + CO (R09096). Catalysed by acetyl-CoA decarbonylase/synthase, CODH/ACS complex subunit beta: MSMAS_0628, MSMAS_2598; acetyl-CoA decarbonylase/synthase, CODH/ACS complex subunit delta: MSMAS_0626, MSMAS_2600; acetyl-CoA decarbonylase/synthase, CODH/ACS complex subunit gamma: MSMAS_0625, MSMAS_2601.
4. 5-Methyl-5,6,7,8-tetrahydromethanopterin + Coenzyme M => 2-(Methylthio)ethanesulfonate. Reaction R04347 (MSMAS_1046, MSMAS_2444, MSMAS_3125, MSMAS_3124, MSMAS_3123, MSMAS_3122, MSMAS_3121, MSMAS_3126, MSMAS_3127, MSMAS_1045, MSMAS_3128), as in step 6 of module M00567.
5. 2-(Methylthio)ethanesulfonate + Coenzyme B <=> Methane + Coenzyme M 7-mercaptoheptanoylthreonine-phosphate heterodisulfide. Reaction R04541 (MSMAS_0073, MSMAS_0069, MSMAS_0072), as in step 7 of module M00567.
6. Coenzyme M 7-mercaptoheptanoylthreonine-phosphate heterodisulfide <=> Coenzyme B + Coenzyme M. Reaction R11931 (MSMAS_1272, MSMAS_0319, MSMAS_0320, MSMAS_0915, MSMAS_0913, MSMAS_0914), as in step 8 of module M00567. Alternatively: Reaction R04540 (MSMAS_2838, MSMAS_2839), as in step 8 of module M00567. Alternatively: Reaction R11928 (MSMAS_1272, MSMAS_0319, MSMAS_0320), as in step 8 of module M00567. Alternatively: Reaction R11943 (MSMAS_1272, MSMAS_0319, MSMAS_0320), as in step 8 of module M00567. Alternatively: Reaction R11944 (MSMAS_1272, MSMAS_0319, MSMAS_0320), as in step 8 of module M00567.

Methanogenesis, methylamine/dimethylamine/trimethylamine => methane (module M00563, complete in this genome)
1. Methylamine <=> 2-(Methylthio)ethanesulfonate. Methylamine + Coenzyme M <=> Ammonia + 2-(Methylthio)ethanesulfonate (R09998, EC 2.1.1.247, 2.1.1.248). Catalysed by [methyl-Co(III) methylamine-specific corrinoid protein]:coenzyme M methyltransferase: MSMAS_3225; methylamine---corrinoid protein Co-methyltransferase: MSMAS_1346, MSMAS_3227; monomethylamine corrinoid protein: MSMAS_1347, MSMAS_3226.
2. New starting compound: Dimethylamine <=> 2-(Methylthio)ethanesulfonate. Dimethylamine + Coenzyme M <=> 2-(Methylthio)ethanesulfonate + Methylamine (R09999, EC 2.1.1.247, 2.1.1.249). Catalysed by [methyl-Co(III) methylamine-specific corrinoid protein]:coenzyme M methyltransferase: MSMAS_3225; dimethylamine---corrinoid protein Co-methyltransferase: MSMAS_1746, MSMAS_2635, MSMAS_2980; dimethylamine corrinoid protein: MSMAS_1747, MSMAS_2634, MSMAS_2985.
3. New starting compound: Trimethylamine <=> 2-(Methylthio)ethanesulfonate. Trimethylamine + Coenzyme M <=> 2-(Methylthio)ethanesulfonate + Dimethylamine (R09124, EC 2.1.1.247, 2.1.1.250). Catalysed by [methyl-Co(III) methylamine-specific corrinoid protein]:coenzyme M methyltransferase: MSMAS_3225; trimethylamine---corrinoid protein Co-methyltransferase: MSMAS_2636, MSMAS_2984; trimethylamine corrinoid protein: MSMAS_0244, MSMAS_2637, MSMAS_2983.
4. 2-(Methylthio)ethanesulfonate + Coenzyme B <=> Methane + Coenzyme M 7-mercaptoheptanoylthreonine-phosphate heterodisulfide. Reaction R04541 (MSMAS_0073, MSMAS_0069, MSMAS_0072), as in step 7 of module M00567.
5. Coenzyme M 7-mercaptoheptanoylthreonine-phosphate heterodisulfide <=> Coenzyme B. Reaction R11931 (MSMAS_1272, MSMAS_0319, MSMAS_0320, MSMAS_0915, MSMAS_0913, MSMAS_0914), as in step 8 of module M00567. Alternatively: Reaction R04540 (MSMAS_2838, MSMAS_2839), as in step 8 of module M00567. Alternatively: Reaction R11928 (MSMAS_1272, MSMAS_0319, MSMAS_0320), as in step 8 of module M00567. Alternatively: Reaction R11943 (MSMAS_1272, MSMAS_0319, MSMAS_0320), as in step 8 of module M00567. Alternatively: Reaction R11944 (MSMAS_1272, MSMAS_0319, MSMAS_0320), as in step 8 of module M00567.

F420 biosynthesis, archaea (module M00378, complete in this genome)
1. 5-Amino-6-(1-D-ribitylamino)uracil <=> 5-Amino-5-(4-hydroxybenzyl)-6-(D-ribitylimino)-5,6-dihydrouracil. 5-Amino-6-(1-D-ribitylamino)uracil + L-Tyrosine + S-Adenosyl-L-methionine <=> 5-Amino-5-(4-hydroxybenzyl)-6-(D-ribitylimino)-5,6-dihydrouracil + Iminoglycine + L-Methionine + 5'-Deoxyadenosine (R12161, EC 2.5.1.147). Catalysed by 5-amino-6-(D-ribitylamino)uracil---L-tyrosine 4-hydroxyphenyl transferase: MSMAS_2206, MSMAS_2207.
2. 5-Amino-5-(4-hydroxybenzyl)-6-(D-ribitylimino)-5,6-dihydrouracil <=> 7,8-Didemethyl-8-hydroxy-5-deazariboflavin. 5-Amino-5-(4-hydroxybenzyl)-6-(D-ribitylimino)-5,6-dihydrouracil + S-Adenosyl-L-methionine <=> 7,8-Didemethyl-8-hydroxy-5-deazariboflavin + Ammonia + L-Methionine + 5'-Deoxyadenosine (R12162, EC 4.3.1.32). Catalysed by 7,8-didemethyl-8-hydroxy-5-deazariboflavin synthase: MSMAS_2208.
3. New starting compound: (2S)-2-Phospholactate <=> (2S)-Lactyl-2-diphospho-5'-guanosine. (2S)-2-Phospholactate + GTP <=> (2S)-Lactyl-2-diphospho-5'-guanosine + Diphosphate (R09397, EC 2.7.7.68). Catalysed by 2-phospho-L-lactate/phosphoenolpyruvate guanylyltransferase: MSMAS_2205.
4. (2S)-Lactyl-2-diphospho-5'-guanosine + 7,8-Didemethyl-8-hydroxy-5-deazariboflavin <=> Coenzyme F420-0. 7,8-Didemethyl-8-hydroxy-5-deazariboflavin + (2S)-Lactyl-2-diphospho-5'-guanosine <=> Coenzyme F420-0 + GMP (R09398, EC 2.7.8.28). Catalysed by LPPG:FO 2-phospho-L-lactate transferase: MSMAS_2813.
5. Coenzyme F420-0 <=> Coenzyme F420-1. Coenzyme F420-0 + GTP + L-Glutamate <=> Coenzyme F420-1 + GDP + Orthophosphate (R09399, EC 6.3.2.31). Catalysed by coenzyme F420-0:L-glutamate ligase / coenzyme F420-1:gamma-L-glutamate ligase: MSMAS_3242.
6. Coenzyme F420-1 <=> Coenzyme F420. Coenzyme F420-1 + GTP + L-Glutamate <=> Coenzyme F420 + GDP + Orthophosphate (R09400, EC 6.3.2.34). Catalysed by coenzyme F420-0:L-glutamate ligase / coenzyme F420-1:gamma-L-glutamate ligase: MSMAS_3242.

Coenzyme F430 biosynthesis, sirohydrochlorin => coenzyme F430 (module M00836, complete in this genome)
1. Sirohydrochlorin <=> Nickel-sirohydrochlorin. Sirohydrochlorin + Nickel(2+) <=> Nickel-sirohydrochlorin + 2 H+ (R11626, EC 4.99.1.11). Catalysed by sirohydrochlorin cobalto/nickelchelatase: MSMAS_0789.
2. Nickel-sirohydrochlorin <=> Nickel-sirohydrochlorin a,c-diamide. Nickel-sirohydrochlorin + 2 ATP + 2 L-Glutamine + 2 H2O <=> Nickel-sirohydrochlorin a,c-diamide + 2 ADP + 2 L-Glutamate + 2 Orthophosphate (R11627, EC 6.3.5.12). Catalysed by Ni-sirohydrochlorin a,c-diamide synthase: MSMAS_0793.
3. Nickel-sirohydrochlorin a,c-diamide <=> 15,17(3)-Seco-F430-17(3)-acid. ATP + Nickel-sirohydrochlorin a,c-diamide + 3 Reduced acceptor + H2O <=> ADP + Orthophosphate + 15,17(3)-Seco-F430-17(3)-acid + 3 Acceptor (R11628, EC 6.3.3.7). Catalysed by Ni-sirohydrochlorin a,c-diamide reductive cyclase subunit CfbC: MSMAS_0792; Ni-sirohydrochlorin a,c-diamide reductive cyclase subunit CfbD: MSMAS_0791.
4. 15,17(3)-Seco-F430-17(3)-acid <=> Coenzyme F430. 15,17(3)-Seco-F430-17(3)-acid + ATP <=> Coenzyme F430 + ADP + Orthophosphate (R11629, EC 6.4.1.9). Catalysed by coenzyme F430 synthetase: MSMAS_0790.

Acetyl-CoA pathway, CO2 => acetyl-CoA (module M00422, complete in this genome)
1. CO2 <=> CO. CO + H2O + 2 Oxidized ferredoxin <=> CO2 + 2 Reduced ferredoxin + 2 H+ (R07157, EC 1.2.7.4). Catalysed by anaerobic carbon-monoxide dehydrogenase, CODH/ACS complex subunit alpha: MSMAS_0630, MSMAS_2596; anaerobic carbon-monoxide dehydrogenase, CODH/ACS complex subunit epsilon: MSMAS_0629, MSMAS_2597; anaerobic carbon-monoxide dehydrogenase iron sulfur subunit: MSMAS_1211; anaerobic carbon-monoxide dehydrogenase catalytic subunit: MSMAS_1212, MSMAS_2399.
2. CO <=> Acetyl-CoA. Reaction R09096 (MSMAS_0628, MSMAS_2598, MSMAS_0626, MSMAS_2600, MSMAS_0625, MSMAS_2601), as in step 3 of module M00357. Alternatively: Acetyl-CoA + Tetrahydrosarcinapterin <=> CoA + 5-Methyl-H4SPT + CO (R10219). Catalysed by acetyl-CoA decarbonylase/synthase, CODH/ACS complex subunit beta: MSMAS_0628, MSMAS_2598; acetyl-CoA decarbonylase/synthase, CODH/ACS complex subunit delta: MSMAS_0626, MSMAS_2600; acetyl-CoA decarbonylase/synthase, CODH/ACS complex subunit gamma: MSMAS_0625, MSMAS_2601.

Pentose phosphate pathway, archaea, fructose-6P => ribose-5P (module M00580, complete in this genome)
1. D-Fructose 6-phosphate <=> D-arabino-Hex-3-ulose 6-phosphate. D-arabino-Hex-3-ulose 6-phosphate <=> D-Fructose 6-phosphate (R05339, EC 5.3.1.27). Catalysed by 6-phospho-3-hexuloisomerase: MSMAS_2332; 3-hexulose-6-phosphate synthase / 6-phospho-3-hexuloisomerase: MSMAS_0097.
2. D-arabino-Hex-3-ulose 6-phosphate <=> D-Ribulose 5-phosphate. D-Ribulose 5-phosphate + Formaldehyde <=> D-arabino-Hex-3-ulose 6-phosphate (R05338, EC 4.1.2.43). Catalysed by bifunctional enzyme Fae/Hps: MSMAS_0037; 3-hexulose-6-phosphate synthase / 6-phospho-3-hexuloisomerase: MSMAS_0097.
3. D-Ribulose 5-phosphate <=> D-Ribose 5-phosphate. D-Ribose 5-phosphate <=> D-Ribulose 5-phosphate (R01056, EC 5.3.1.6). Catalysed by ribose 5-phosphate isomerase A: MSMAS_1256.

CAM (Crassulacean acid metabolism), dark (module M00168, complete in this genome)
1. Phosphoenolpyruvate + CO2 <=> Oxaloacetate. Orthophosphate + Oxaloacetate <=> H2O + Phosphoenolpyruvate + CO2 (R00345, EC 4.1.1.31). Catalysed by phosphoenolpyruvate carboxylase: MSMAS_1474.
2. Oxaloacetate <=> (S)-Malate. (S)-Malate + NAD+ <=> Oxaloacetate + NADH + H+ (R00342, EC 1.1.1.37). Catalysed by malate dehydrogenase: MSMAS_2716.

Reductive citrate cycle (Arnon-Buchanan cycle) (module M00173, partly present)
1. Acetyl-CoA <=> Pyruvate. 2 Reduced ferredoxin + Acetyl-CoA + CO2 + 2 H+ <=> 2 Oxidized ferredoxin + Pyruvate + CoA (R01196, EC 1.2.7.1, 1.2.7.11). Catalysed by pyruvate ferredoxin oxidoreductase alpha subunit: MSMAS_3323; pyruvate ferredoxin oxidoreductase beta subunit: MSMAS_3324; pyruvate ferredoxin oxidoreductase delta subunit: MSMAS_3322; pyruvate ferredoxin oxidoreductase gamma subunit: MSMAS_3321; 2-oxoglutarate/2-oxoacid ferredoxin oxidoreductase subunit alpha: MSMAS_0883; 2-oxoglutarate/2-oxoacid ferredoxin oxidoreductase subunit beta: MSMAS_0884.
2. Pyruvate <=> Phosphoenolpyruvate. ATP + Pyruvate + H2O <=> AMP + Phosphoenolpyruvate + Orthophosphate (R00199, EC 2.7.9.2). Catalysed by pyruvate, water dikinase: MSMAS_1984. Alternatively: ATP + Pyruvate + Orthophosphate <=> AMP + Phosphoenolpyruvate + Diphosphate (R00206, EC 2.7.9.1). Catalysed by pyruvate, orthophosphate dikinase: MSMAS_2910.
3. Phosphoenolpyruvate <=> Oxaloacetate. Reaction R00345 (MSMAS_1474), as in step 1 of module M00168.
  Alternative to steps 2-3: Pyruvate <=> Oxaloacetate. ATP + Pyruvate + HCO3- <=> ADP + Orthophosphate + Oxaloacetate (R00344, EC 6.4.1.1). Catalysed by pyruvate carboxylase subunit A: MSMAS_2853; pyruvate carboxylase subunit B: MSMAS_2854.
4. Oxaloacetate <=> (S)-Malate. Reaction R00342 (MSMAS_2716), as in step 2 of module M00168.
5. (S)-Malate <=> Fumarate. (S)-Malate <=> Fumarate + H2O (R01082, EC 4.2.1.2). Catalysed by fumarate hydratase subunit alpha: MSMAS_1622; fumarate hydratase subunit beta: MSMAS_1621.
6. Fumarate <=> Succinate. Reaction R02164 or R00402. No gene is listed for this step.
7. Succinate <=> Succinyl-CoA. Reaction R00405. No gene is listed for this step.
8. Succinyl-CoA <=> 2-Oxoglutarate. 2 Reduced ferredoxin + Succinyl-CoA + CO2 + 2 H+ <=> 2 Oxidized ferredoxin + 2-Oxoglutarate + CoA (R01197, EC 1.2.7.11, 1.2.7.3). Catalysed by 2-oxoglutarate/2-oxoacid ferredoxin oxidoreductase subunit alpha: MSMAS_0883; 2-oxoglutarate/2-oxoacid ferredoxin oxidoreductase subunit beta: MSMAS_0884.
9. 2-Oxoglutarate <=> Isocitrate. Reaction R00267. No gene is listed for this step.
10. Isocitrate <=> cis-Aconitate. Isocitrate <=> cis-Aconitate + H2O (R01900, EC 4.2.1.3). Catalysed by aconitate hydratase: MSMAS_3139.
11. cis-Aconitate <=> Citrate. Citrate <=> cis-Aconitate + H2O (R01325, EC 4.2.1.3). Catalysed by aconitate hydratase: MSMAS_3139.
12. Citrate <=> (3S)-Citryl-CoA. Reaction R01322. No gene is listed for this step.
13. (3S)-Citryl-CoA <=> Oxaloacetate + Acetyl-CoA. Reaction R00354. No gene is listed for this step.

Reductive pentose phosphate cycle (Calvin cycle) (module M00165, partly present)
1. CO2 + D-Ribulose 1,5-bisphosphate <=> 3-Phospho-D-glycerate. D-Ribulose 1,5-bisphosphate + CO2 + H2O <=> 2 3-Phospho-D-glycerate (R00024, EC 4.1.1.39). Catalysed by ribulose-bisphosphate carboxylase large chain: MSMAS_0064.
2. 3-Phospho-D-glycerate <=> 3-Phospho-D-glyceroyl phosphate. ATP + 3-Phospho-D-glycerate <=> ADP + 3-Phospho-D-glyceroyl phosphate (R01512, EC 2.7.2.3). Catalysed by phosphoglycerate kinase: MSMAS_0820.
3. 3-Phospho-D-glyceroyl phosphate <=> D-Glyceraldehyde 3-phosphate. D-Glyceraldehyde 3-phosphate + Orthophosphate + NAD+ <=> 3-Phospho-D-glyceroyl phosphate + NADH + H+ (R01061, EC 1.2.1.59). Catalysed by glyceraldehyde-3-phosphate dehydrogenase (NAD(P)+) (phosphorylating): MSMAS_1945. Alternatively: D-Glyceraldehyde 3-phosphate + Orthophosphate + NADP+ <=> 3-Phospho-D-glyceroyl phosphate + NADPH + H+ (R01063, EC 1.2.1.59). Catalysed by glyceraldehyde-3-phosphate dehydrogenase (NAD(P)+) (phosphorylating): MSMAS_1945.
4. D-Glyceraldehyde 3-phosphate <=> Glycerone phosphate (R01015, EC 5.3.1.1). Catalysed by triosephosphate isomerase (TIM): MSMAS_0038.
5. D-Glyceraldehyde 3-phosphate + Glycerone phosphate <=> D-Fructose 1,6-bisphosphate. D-Fructose 1,6-bisphosphate <=> Glycerone phosphate + D-Glyceraldehyde 3-phosphate (R01068, EC 4.1.2.13). Catalysed by fructose-bisphosphate aldolase / 6-deoxy-5-ketofructose 1-phosphate synthase: MSMAS_0603; fructose-bisphosphate aldolase / 2-amino-3,7-dideoxy-D-threo-hept-6-ulosonate synthase: MSMAS_0045, MSMAS_3044.
6. D-Fructose 1,6-bisphosphate <=> D-Fructose 6-phosphate. D-Fructose 1,6-bisphosphate + H2O <=> D-Fructose 6-phosphate + Orthophosphate (R00762, EC 3.1.3.11). Catalysed by fructose-1,6-bisphosphatase II: MSMAS_2508.
7. D-Fructose 6-phosphate + D-Glyceraldehyde 3-phosphate <=> D-Erythrose 4-phosphate + D-Xylulose 5-phosphate. Reaction R01067. No gene is listed for this step.
8. D-Erythrose 4-phosphate + Glycerone phosphate <=> Sedoheptulose 1,7-bisphosphate. Reaction R01829. No gene is listed for this step.
9. From the product of step 7: D-Erythrose 4-phosphate + D-Fructose 6-phosphate <=> Sedoheptulose 7-phosphate + D-Glyceraldehyde 3-phosphate. Reaction R08575. No gene is listed for this step.
10. From the product of step 8: Sedoheptulose 1,7-bisphosphate <=> Sedoheptulose 7-phosphate. Reaction R01845. No gene is listed for this step.
11. Sedoheptulose 7-phosphate + D-Glyceraldehyde 3-phosphate <=> D-Ribose 5-phosphate + D-Xylulose 5-phosphate. Reaction R01641. No gene is listed for this step.
12. D-Ribose 5-phosphate <=> D-Ribulose 5-phosphate. Reaction R01056 (MSMAS_1256), as in step 3 of module M00580.
13. From the product of step 11: D-Xylulose 5-phosphate <=> D-Ribulose 5-phosphate. Reaction R01529. No gene is listed for this step.
14. D-Ribulose 5-phosphate <=> D-Ribulose 1,5-bisphosphate. Reaction R01523. No gene is listed for this step.

Further reactions
  Acetoacetyl-CoA <=> Acetyl-CoA. 2 Acetyl-CoA <=> CoA + Acetoacetyl-CoA (R00238, EC 2.3.1.9). Catalysed by acetyl-CoA C-acetyltransferase: MSMAS_0435.
